Pyruvate metabolism in Thermotoga maritima (strain ATCC 43589 / MSB8 / DSM 3109 / JCM 10099)
Subsystem of Path2Models BMID000000142591, a genome-scale metabolic model of Thermotoga maritima (strain ATCC 43589 / MSB8 / DSM 3109 / JCM 10099). It holds 20 reactions and 17 genes.
The model assigns no subsystems; reactions are grouped by the KEGG pathway of their KEGG reaction, so a group may be only a fragment of its pathway. Arrows are two-way because the pipeline did not curate directions.

- acetyl phosphate(2-) + ADP ⇌ acetate + ATP in the intracellular. ATP:acetate phosphotransferase (EC 2.7.2.1, 2.7.2.15), encoded by MetaCyc_GC6P_287_MONOMER. KEGG R00315.
- CoA + acetate + ATP ⇌ acetyl-CoA(4-) + ADP + phosphate in the intracellular. Acetate:CoA ligase (ADP-forming) (EC 6.2.1.13), encoded by MetaCyc_GC6P_1319_MONOMER. KEGG R00229.
- H2O + acetyl-CoA(4-) + 3-methyl-2-oxobutanoate ⇌ H(+) + CoA + (2S)-2-isopropylmalate(2-) in the intracellular. acetyl-CoA:3-methyl-2-oxobutanoate C-acetyltransferase (thioester-hydrolysing, carboxymethyl-forming) (EC 2.3.3.13, 4.1.3.12), encoded by MetaCyc_GC6P_576_MONOMER or MetaCyc_GC6P_577_MONOMER. KEGG R01213.
- H(+) + CO(2) + reduced ferredoxin + acetyl-CoA(4-) ⇌ CoA + oxidized ferredoxin + pyruvate in the intracellular. pyruvate:ferredoxin 2-oxidoreductase (CoA-acetylating) (EC 1.2.7.-, 1.2.7.1), encoded by MetaCyc_GC6P_15_MONOMER or MetaCyc_GC6P_16_MONOMER or MetaCyc_GC6P_17_MONOMER or MetaCyc_GC6P_18_MONOMER. KEGG R01196.
- pyruvate + ATP + phosphate ⇌ H(+) + diphosphate(3-) + AMP + phosphoenolpyruvate in the intracellular. ATP:pyruvate,phosphate phosphotransferase (EC 2.7.9.1), encoded by MetaCyc_GC6P_285_MONOMER. KEGG R00206.
- pyruvate + ATP ⇌ H(+) + ADP + phosphoenolpyruvate in the intracellular. ATP:pyruvate 2-O-phosphotransferase (EC 2.7.1.40), encoded by MetaCyc_GC6P_221_MONOMER. KEGG R00200.
- CO(2) + ADP + phosphoenolpyruvate ⇌ ATP + oxaloacetate in the intracellular. ATP:oxaloacetate carboxy-lyase (transphosphorylating;phosphoenolpyruvate-forming) (EC 4.1.1.49), no gene assigned. KEGG R00341.
- H(+) + oxaloacetate ⇌ CO(2) + pyruvate in the intracellular. oxaloacetate carboxy-lyase (pyruvate-forming) (EC 1.1.1.38, 1.1.1.40, 4.1.1.-, 4.1.1.3), encoded by MetaCyc_GC6P_910_MONOMER or MetaCyc_GC6P_128_MONOMER. KEGG R00217, R00219.
- H(+) + H(+) + pyruvate + Thiamine diphosphate ⇌ CO(2) + 2-Hydroxyethyl-ThPP in the intracellular. pyruvate:thiamin diphosphate acetaldehydetransferase (decarboxylating) (EC 1.2.4.1, 2.2.1.6, 4.1.1.1), no gene assigned. KEGG R00014.
- CO(2) + pyruvate + NADPH ⇌ NADP(+) + (S)-malate in the intracellular. (S)-Malate:NADP+ oxidoreductase(oxaloacetate-decarboxylating) (EC 1.1.1.38, 1.1.1.39, 1.1.1.40, 4.1.1.3), encoded by MetaCyc_GC6P_566_MONOMER. KEGG R00216.
- H(+) + NADH(2-) + oxaloacetate ⇌ NAD(+) + (S)-malate in the intracellular. (S)-malate:NAD+ oxidoreductase (EC 1.1.1.299, 1.1.1.37, 1.1.1.38), encoded by MetaCyc_GC6P_566_MONOMER. KEGG R00342.
- NAD(+) + (S)-malate ⇌ NADH(2-) + CO(2) + pyruvate in the intracellular. (S)-malate:NAD+ oxidoreductase (decarboxylating) (EC 1.1.1.38, 1.1.1.39, 1.1.1.40, 4.1.1.3), encoded by MetaCyc_GC6P_566_MONOMER. KEGG R00214.
- H2O + (S)-lactaldehyde + NAD(+) ⇌ 2 H(+) + NADH(2-) + (S)-lactate in the intracellular. (S)-lactaldehyde:NAD+ oxidoreductase (EC 1.2.1.-, 1.2.1.21, 1.2.1.22), no gene assigned. KEGG R01446.
- H(+) + NADH(2-) + pyruvate ⇌ (S)-lactate + NAD(+) in the intracellular. (S)-Lactate:NAD+ oxidoreductase (EC 1.1.1.27), encoded by MetaCyc_GC6P_1918_MONOMER. KEGG R00703.
- H(+) + NADH(2-) + pyruvate ⇌ (R)-lactate + NAD(+) in the intracellular. (R)-Lactate:NAD+ oxidoreductase (EC 1.1.1.28), encoded by MetaCyc_GC6P_1438_MONOMER. KEGG R00704.
- H(+) + NADH(2-) + acetyl-CoA(4-) ⇌ CoA + acetaldehyde + NAD(+) in the intracellular. acetaldehyde:NAD+ oxidoreductase (CoA-acetylating) (EC 1.2.1.10), no gene assigned. KEGG R00228.
- H2O + pyruvate + ATP ⇌ 2 H(+) + AMP + phosphoenolpyruvate + phosphate in the intracellular. ATP:pyruvate,water phosphotransferase (EC 2.7.9.2), encoded by MetaCyc_GC6P_285_MONOMER. KEGG R00199.
- CoA + pyruvate ⇌ acetyl-CoA(4-) + formate in the intracellular. Acetyl-CoA:formate C-acetyltransferase (EC 1.97.1.4, 2.3.1.54), no gene assigned. KEGG R00212.
- CoA + acetyl phosphate(2-) ⇌ acetyl-CoA(4-) + phosphate in the intracellular. acetyl-CoA:phosphate acetyltransferase (EC 2.3.1.8), encoded by MetaCyc_GC6P_389_MONOMER. KEGG R00230.
- H2O + fumarate(2-) ⇌ (S)-malate in the intracellular. (S)-malate hydro-lyase (fumarate-forming) (EC 4.2.1.2), encoded by MetaCyc_GC6P_459_MONOMER. KEGG R01082.

Genes: MetaCyc_GC6P_285_MONOMER, MetaCyc_GC6P_287_MONOMER, MetaCyc_GC6P_910_MONOMER, MetaCyc_GC6P_128_MONOMER, MetaCyc_GC6P_1918_MONOMER, MetaCyc_GC6P_221_MONOMER, MetaCyc_GC6P_576_MONOMER, MetaCyc_GC6P_577_MONOMER, MetaCyc_GC6P_566_MONOMER, MetaCyc_GC6P_1319_MONOMER, MetaCyc_GC6P_1438_MONOMER, MetaCyc_GC6P_15_MONOMER, MetaCyc_GC6P_16_MONOMER, MetaCyc_GC6P_17_MONOMER, MetaCyc_GC6P_18_MONOMER, MetaCyc_GC6P_389_MONOMER, MetaCyc_GC6P_459_MONOMER